778 (emmaatlls/git_repository_emma): Alanine and Aspartate Metabolism
Organism: an organism or community that the file does not name
6 reactions and 13 genes.
The model file names no subsystems; reactions are grouped by the subsystem or pathway that their identifiers have in BiGG, VMH, KEGG or MetaCyc, so a group may be only a fragment of its pathway.

1. Alanine racemase (ALAR), EC 5.1.1.1
   L-Alanine ⇌ D-Alanine  (cytosol)
   Genes: CMBLPF_01381 or CMBLPF_04202 or CMBLPF_04306

2. L-alanine transaminase (ALATA_L), EC 2.6.1.2
   2-Oxoglutarate + L-Alanine ⇌ L-Glutamate + Pyruvate  (cytosol)
   Genes: CMBLPF_00579 or CMBLPF_01896

3. Aspartate transaminase (ASPTA), EC 2.6.1.1
   2-Oxoglutarate + L-Aspartate ⇌ L-Glutamate + Oxaloacetate  (cytosol)
   Genes: CMBLPF_00579 or CMBLPF_00604 or CMBLPF_02906 or CMBLPF_03199 or CMBLPF_05867

4. Aspartate racemase (ASPR), EC 5.1.1.13
   D-Aspartate ⇌ L-Aspartate  (cytosol)
   Genes: CMBLPF_02587

5. Asparagine synthase (glutamine-hydrolysing) (ASNS1), EC 6.3.5.4
   L-Aspartate + ATP + L-Glutamine + H2O → AMP + L-Asparagine + L-Glutamate + H+ + Diphosphate  (cytosol)
   Genes: CMBLPF_03753 or CMBLPF_05807

6. L-aspartate oxidase (ASPO1), EC 1.4.3.16, 1.4.3.2
   L-Aspartate + H2O + O2 → Hydrogen peroxide + Ammonium + Oxaloacetate  (cytosol)
   Genes: CMBLPF_01341